Citric acid cycle in Streptococcus agalactiae FSL S3 062
Subsystem of AGORA2 Streptococcus agalactiae FSL S3 062, a genome-scale metabolic model of Streptococcus agalactiae FSL S3 062, version 2.01. It holds 4 reactions and 3 genes.

1. fumarate reductase (FRD3), EC 1.3.99.1
   2-Demethylmenaquinol 8 + Fumarate => 2-Demethylmenaquinone 8 + Succinate  (cytosol)

2. fumarate reductase (FRD7), EC 1.3.99.1
   Fumarate + Ubiquinol-8 => Ubiquinone-8 + Succinate  (cytosol)

3. Malate Dehydrogenase (MDH), EC 1.1.1.299, 1.1.1.37
   L-malate + NAD+ <=> H+ + NADH + Oxaloacetate  (cytosol)
   Genes: WP_001293700.1 or WP_001293700.1

4. ITP oxaloacetate carboxy lyase adding ITP phosphoenolpyruvate forming, irreversible (OAACLi)
   ITP(3-) + Oxaloacetate => CO2 + IDP(3-) + Phosphoenolpyruvate  (cytosol)
   Genes: SAG0011_RS0110370 or WP_000595815.1